One subsystem of AGORA2 Streptococcus pneumoniae SPN021198, a genome-scale metabolic model of Streptococcus pneumoniae SPN021198, version 2.01: 8 reactions and 2 genes.

- H2O + Melibiose -> D-Galactose + D-glucose in the cytosol. a-galactosidase (melibiose) (EC 3.2.1.22), encoded by SPN021198_RS01330 or SPN021198_RS10725.
- H2O + Stachyose <-> D-Galactose + Raffinose in the cytosol. a-galactosidase (stachyose) (EC 3.2.1.22), encoded by SPN021198_RS10725 or SPN021198_RS01330.
- H2O + Raffinose -> D-Galactose + Sucrose in the cytosol. Raffinose galactohydrolase (EC 3.2.1.22), encoded by SPN021198_RS01330 or SPN021198_RS10725.
- H2O + Sucrose -> D-Fructose + D-glucose in the cytosol. sucrose hydrolyzing enzyme (EC 3.2.1.26), no gene assigned.
- 29 H2O + Chicory inulin -> 29 D-Fructose + D-glucose in the cytosol. Inulin degradation by beta-2->1-fructanase, no gene assigned.
- 2 H2O + Kestose (2 fru, 1 glc inulin-type fructo-oligosaccharide) -> 2 D-Fructose + D-glucose in the extracellular space. Beta-2-1 fructan degradation, extracellular (EC 3.2.1.65), no gene assigned.
- 4 H2O + Kestopentaose (4 fru, 1 glc inulin-type fructo-oligosaccharide) -> 4 D-Fructose + D-glucose in the extracellular space. Beta-2-1 fructan degradation, extracellular (EC 3.2.1.65), no gene assigned.
- 3 H2O + Kestotetraose (3 fru, 1 glc inulin-type fructo-oligosaccharide) -> 3 D-Fructose + D-glucose in the extracellular space. Beta-2-1 fructan degradation, extracellular (EC 3.2.1.65), no gene assigned.

Genes: SPN021198_RS01330, SPN021198_RS10725

Subsystem: Plant polysaccharide degradation